One subsystem of AGORA2 Salmonella enterica subsp enterica serovar Agona str 31 H 09, a genome-scale metabolic model of Salmonella enterica subsp enterica serovar Agona str 31 H 09, version 2.01: 15 reactions and 23 genes.

- 5-amino-1-(5-phospho-D-ribosyl)imidazole + H2O → 4-Amino-5-hydroxymethyl-2-methylpyrimidine + glycolaldehyde + 0.5 O2 + phosphate in the cytosol. 4-amino-5-hydroxymethyl-2-methylpyrimidine synthetase, encoded by SA31_RS27795. MetaNetX MNXR80464.
- 4-Amino-5-hydroxymethyl-2-methylpyrimidine + ATP → 4-Amino-2-methyl-5-phosphomethylpyrimidine + ADP + H+ in the cytosol. hydroxymethylpyrimidine kinase (ATP) (EC 2.7.1.49), encoded by SA31_RS21280. MetaNetX MNXR2985.
- 4-Amino-2-methyl-5-phosphomethylpyrimidine + ATP → 2-Methyl-4-amino-5-hydroxymethylpyrimidine diphosphate + ADP in the cytosol. phosphomethylpyrimidine kinase (EC 2.7.4.7), encoded by 1265682.3.3230_18.peg. MetaNetX MNXR69768.
- 2-Methyl-4-amino-5-hydroxymethylpyrimidine diphosphate + 4-Methyl-5-(2-phosphoethyl)-thiazole + H+ → Diphosphate + Thiamin monophosphate in the cytosol. thiamine-phosphate diphosphorylase (EC 2.5.1.3), encoded by SA31_RS27800. MetaNetX MNXR55960.
- H2O + Thiamin monophosphate → phosphate + Thiamin in the cytosol. Thiamin Phosphatase (EC 3.1.3.1, 3.1.3.100, 3.1.3.2), encoded by WP_000830109.1. KEGG R02135; MetaNetX MNXR104823.
- ATP + Thiamin → ADP + H+ + Thiamin monophosphate in the cytosol. thiamine kinase (EC 2.7.1.89), encoded by (WP_001257320.1 or SA31_RS20500) or WP_001030540.1.
- ATP + Thiamin monophosphate → ADP + Thiamine diphosphate in the cytosol. thiamine-phosphate kinase (EC 2.7.4.16), encoded by SA31_RS10915 or WP_000752134.1.
- 2-Methyl-4-amino-5-hydroxymethylpyrimidine diphosphate + 4-Methyl-5-[2-(phosphonooxy)ethyl]-1,3-thiazole-2-carboxylate + 2 H+ ⇌ CO2 + Diphosphate + Thiamin monophosphate in the cytosol. Thiamine-phosphate diphosphorylase, encoded by 1265682.3.4662_5.peg.
- H2O + Thiamin → 4-Amino-5-hydroxymethyl-2-methylpyrimidine + 4-Methyl-5-(2-hydroxyethyl)-thiazole + H+ in the cytosol. thiaminase (EC 3.5.99.2), encoded by WP_001237059.1 or SA31_RS19380. MetaNetX MNXR5106.
- 4-Methyl-5-(2-hydroxyethyl)-thiazole + ATP → 4-Methyl-5-(2-phosphoethyl)-thiazole + ADP + H+ in the cytosol. hydroxyethylthiazole kinase (EC 2.7.1.50), encoded by SA31_RS21275 or WP_001182167.1. MetaNetX MNXR2946.
- 5-amino-1-(5-phospho-D-ribosyl)imidazole + H2O + NAD+ → 4-Amino-2-methyl-5-phosphomethylpyrimidine + 2 Formate + 3 H+ + NADH in the cytosol. 4-amino-2-methyl-5-phosphomethylpyrimidine synthetase, no gene assigned. MetaNetX MNXR68362.
- 5-amino-1-(5-phospho-D-ribosyl)imidazole + S-Adenosyl-L-methionine → 4-Amino-2-methyl-5-phosphomethylpyrimidine + carbon monoxide + 5-Deoxyadenosine + Formate + 2 H+ + L-methionine in the cytosol. 4-amino-2-methyl-5-phosphomethylpyrimidine synthetase, encoded by 1265682.3.4661_16.peg.
- Adenylyl-[ThiS protein] + S-sulfanylcysteine-[IscS protein] + NADPH ⇌ AMP + HS-[IscS protein] + NADP+ + Thiocarboxy-[ThiS protein] in the cytosol. tRNA uracil 4-sulfurtransferase, encoded by 1265682.3.928_21.peg.
- 1-deoxy-D-xylulose 5-phosphate + Iminoglycine + Thiocarboxy-[ThiS protein] ⇌ 2-[(2R,5Z)-2-Carboxy-4-methylthiazol-5(2H)-ylidene]ethyl phosphate + 2 H2O + H+ + [ThiS protein] in the cytosol. Thiazole synthase, encoded by 1265682.3.4665.peg.
- ATP + L-cysteine + 1-deoxy-D-xylulose 5-phosphate + L-tyrosine → 4-Hydroxy-benzyl alcohol + 4-Methyl-5-(2-phosphoethyl)-thiazole + L-alanine + AMP + CO2 + H2O + H+ + Diphosphate in the cytosol. thiazole phosphate synthesis, encoded by SA31_RS27815 and (SA31_RS27810 or WP_001166842.1) and SA31_RS27805 and unknown gene and WP_000143862.1 and unknown gene. MetaNetX MNXR69971.

Genes: SA31_RS27795, 1265682.3.4661_16.peg, 1265682.3.4665.peg, SA31_RS21275, WP_001182167.1, SA31_RS21280, 1265682.3.3230_18.peg, 1265682.3.928_21.peg, WP_000830109.1, SA31_RS27815, SA31_RS27810, WP_001166842.1, SA31_RS27805, WP_000143862.1, WP_001257320.1, SA31_RS20500, WP_001030540.1, WP_001237059.1, SA31_RS19380, SA31_RS10915, WP_000752134.1, SA31_RS27800, 1265682.3.4662_5.peg

Subsystem: Thiamine metabolism